AGORA2 Escherichia coli KTE27: Transport, periplasmatic (part 4 of 5)
Organism: Escherichia coli KTE27
1138 reactions.

680. beta-glucuronidase reaction product export Ketoprofen (2-(3-Benzoylphenyl)Propionic Acid), periplasmatic
   Ketoprofen (2-(3-Benzoylphenyl)Propionic Acid) [cytosol] -> Ketoprofen (2-(3-Benzoylphenyl)Propionic Acid) [periplasm]

681. Ketoprofen (2-(3-Benzoylphenyl)Propionic Acid) diffusion extracellular to periplasm
   Ketoprofen (2-(3-Benzoylphenyl)Propionic Acid) [extracellular space] <-> Ketoprofen (2-(3-Benzoylphenyl)Propionic Acid) [periplasm]

682. potassium diffusion extracellular to periplasm
   potassium [extracellular space] <-> potassium [periplasm]

683. potassium transport via uniport reversible (facilitated diffusion), periplasmatic
   potassium [periplasm] <-> potassium [cytosol]

684. potassium proton antiporter irreversible, periplasmatic
   H+ [periplasm] + potassium [cytosol] -> H+ [cytosol] + potassium [periplasm]

685. Lactulose diffusion extracellular to periplasm
   Lactulose [extracellular space] <-> Lactulose [periplasm]

686. Lactulose transport via proton symport, periplasmatic
   H+ [periplasm] + Lactulose [periplasm] <-> H+ [cytosol] + Lactulose [cytosol]

687. D-lactate diffusion extracellular to periplasm
   D-lactate [extracellular space] <-> D-lactate [periplasm]

688. D-Lactate Transport via Proton Symport, periplasmatic
   H+ [periplasm] + D-lactate [periplasm] <-> H+ [cytosol] + D-lactate [cytosol]

689. L-lactate diffusion extracellular to periplasm
   L-lactate [extracellular space] <-> L-lactate [periplasm]

690. L-Lactate Reversible Transport via Proton Symport, periplasmatic
   H+ [periplasm] + L-lactate [periplasm] <-> H+ [cytosol] + L-lactate [cytosol]

691. Lactose diffusion extracellular to periplasm
   Lactose [extracellular space] <-> Lactose [periplasm]

692. lactose transport via ABC system (import), periplasmatic
   ATP [cytosol] + H2O [cytosol] + Lactose [periplasm] -> ADP [cytosol] + H+ [cytosol] + Lactose [cytosol] + phosphate [cytosol]

693. Lactose transport via proton symport, periplasmatic
   H+ [periplasm] + Lactose [periplasm] <-> H+ [cytosol] + Lactose [cytosol]

694. L-cysteate(1-) diffusion extracellular to periplasm
   L-cysteate(1-) [extracellular space] <-> L-cysteate(1-) [periplasm]

695. L-cysteate transport via ABC system, periplasmatic
   L-cysteate(1-) [periplasm] + ATP [cytosol] + H2O [cytosol] -> L-cysteate(1-) [cytosol] + ADP [cytosol] + H+ [cytosol] + phosphate [cytosol]

696. L-leucine diffusion extracellular to periplasm
   L-leucine [extracellular space] <-> L-leucine [periplasm]

697. L-leucine transport via ABC system, periplasmatic
   ATP [cytosol] + H2O [cytosol] + L-leucine [periplasm] -> ADP [cytosol] + H+ [cytosol] + L-leucine [cytosol] + phosphate [cytosol]

698. L-leucine reversible transport via proton symport, periplasmatic
   H+ [periplasm] + L-leucine [periplasm] <-> H+ [cytosol] + L-leucine [cytosol]

699. beta-glucuronidase reaction product export Losartan-E3174/ losartan-M6, periplasmatic
   Losartan-E3174/ losartan-M6 [cytosol] -> Losartan-E3174/ losartan-M6 [periplasm]

700. Losartan-E3174/ losartan-M6 diffusion extracellular to periplasm
   Losartan-E3174/ losartan-M6 [extracellular space] <-> Losartan-E3174/ losartan-M6 [periplasm]

701. Losartan-N1-glucuronide diffusion extracellular to periplasm
   Losartan-N1-glucuronide [extracellular space] <-> Losartan-N1-glucuronide [periplasm]

702. Glucuronate transport in via proton symport Losartan-N1-glucuronide, periplasmatic
   H+ [periplasm] + Losartan-N1-glucuronide [periplasm] -> H+ [cytosol] + Losartan-N1-glucuronide [cytosol]

703. Losartan-M4 (glucuronide derivative) diffusion extracellular to periplasm
   Losartan-M4 (glucuronide derivative) [extracellular space] <-> Losartan-M4 (glucuronide derivative) [periplasm]

704. Glucuronate transport in via proton symport Losartan-M4 (glucuronide derivative), periplasmatic
   H+ [periplasm] + Losartan-M4 (glucuronide derivative) [periplasm] -> H+ [cytosol] + Losartan-M4 (glucuronide derivative) [cytosol]

705. Losartan-N2-glucuronide / Losartan-M7 diffusion extracellular to periplasm
   Losartan-N2-glucuronide / Losartan-M7 [extracellular space] <-> Losartan-N2-glucuronide / Losartan-M7 [periplasm]

706. Glucuronate transport in via proton symport Losartan-N2-glucuronide / Losartan-M7, periplasmatic
   H+ [periplasm] + Losartan-N2-glucuronide / Losartan-M7 [periplasm] -> H+ [cytosol] + Losartan-N2-glucuronide / Losartan-M7 [cytosol]

707. beta-glucuronidase reaction product export Losartan, periplasmatic
   Losartan [cytosol] -> Losartan [periplasm]

708. Losartan diffusion extracellular to periplasm
   Losartan [extracellular space] <-> Losartan [periplasm]

709. Glycodeoxycholic Acid diffusion extracellular to periplasm
   Glycodeoxycholic Acid [extracellular space] <-> Glycodeoxycholic Acid [periplasm]

710. Maltohexaose diffusion extracellular to periplasm
   Maltohexaose [extracellular space] <-> Maltohexaose [periplasm]

711. maltohexaose transport via ABC system, periplasmatic
   ATP [cytosol] + H2O [cytosol] + Maltohexaose [periplasm] -> ADP [cytosol] + H+ [cytosol] + Maltohexaose [cytosol] + phosphate [cytosol]

712. maltotriose diffusion extracellular to periplasm
   maltotriose [extracellular space] <-> maltotriose [periplasm]

713. Maltotriose transport via ABC system, periplasmatic, EC 3.6.3
   ATP [cytosol] + H2O [cytosol] + maltotriose [periplasm] -> ADP [cytosol] + H+ [cytosol] + maltotriose [cytosol] + phosphate [cytosol]

714. Maltose diffusion extracellular to periplasm
   Maltose [extracellular space] <-> Maltose [periplasm]

715. maltose transport via ABC system, periplasmatic, EC 3.6.3.19
   ATP [cytosol] + H2O [cytosol] + Maltose [periplasm] -> ADP [cytosol] + H+ [cytosol] + Maltose [cytosol] + phosphate [cytosol]

716. maltose transport via PEP:Pyr PTS, periplasmatic
   Maltose [periplasm] + Phosphoenolpyruvate [cytosol] -> Maltose 6-phosphate [cytosol] + Pyruvate [cytosol]

717. (S)-malate(2-) diffusion extracellular to periplasm
   L-malate [extracellular space] <-> L-malate [periplasm]

718. Malate transport via proton symport (2 H), periplasmatic
   2 H+ [periplasm] + L-malate [periplasm] -> 2 H+ [cytosol] + L-malate [cytosol]

719. L-malate reversible transport via proton symport, periplasmatic
   H+ [periplasm] + L-malate [periplasm] <-> H+ [cytosol] + L-malate [cytosol]

720. D-Mannose 6-phosphate diffusion extracellular to periplasm
   D-Mannose 6-phosphate [extracellular space] <-> D-Mannose 6-phosphate [periplasm]

721. Mannose-6-phosphate transport via phosphate antiport, periplasmatic
   D-Mannose 6-phosphate [periplasm] + 2 phosphate [cytosol] -> D-Mannose 6-phosphate [cytosol] + 2 phosphate [periplasm]

722. mannotriose (beta-1,4) diffusion extracellular to periplasm
   mannotriose (beta-1,4) [extracellular space] <-> mannotriose (beta-1,4) [periplasm]

723. mannotriose transport via ABC transporter, periplasmatic
   ATP [cytosol] + H2O [cytosol] + mannotriose (beta-1,4) [periplasm] -> ADP [cytosol] + H+ [cytosol] + mannotriose (beta-1,4) [cytosol] + phosphate [cytosol]

724. D-Mannose diffusion extracellular to periplasm
   D-Mannose [extracellular space] <-> D-Mannose [periplasm]

725. mannose transport via ABC transporter, periplasmatic
   ATP [cytosol] + H2O [cytosol] + D-Mannose [periplasm] -> ADP [cytosol] + H+ [cytosol] + D-Mannose [cytosol] + phosphate [cytosol]

726. D-mannose transport via PEP:Pyr PTS, periplasmatic
   D-Mannose [periplasm] + Phosphoenolpyruvate [cytosol] -> D-Mannose 6-phosphate [cytosol] + Pyruvate [cytosol]

727. Midazolam-Glucuronide diffusion extracellular to periplasm
   Midazolam-Glucuronide [extracellular space] <-> Midazolam-Glucuronide [periplasm]

728. Glucuronate transport in via proton symport Midazolam-glucuronide, periplasmatic
   H+ [periplasm] + Midazolam-Glucuronide [periplasm] -> H+ [cytosol] + Midazolam-Glucuronide [cytosol]

729. Midazolam Glucuronide diffusion extracellular to periplasm
   Midazolam Glucuronide [extracellular space] <-> Midazolam Glucuronide [periplasm]

730. Glucuronate transport in via proton symport Midazolam Glucuronide, periplasmatic
   H+ [periplasm] + Midazolam Glucuronide [periplasm] -> H+ [cytosol] + Midazolam Glucuronide [cytosol]

731. beta-glucuronidase reaction product export Midazolam, periplasmatic
   Midazolam [cytosol] -> Midazolam [periplasm]

732. Midazolam diffusion extracellular to periplasm
   Midazolam [extracellular space] <-> Midazolam [periplasm]

733. methanol diffusion extracellular to periplasm
   methanol [extracellular space] <-> methanol [periplasm]

734. Methanol Diffusion, periplasmatic
   methanol [periplasm] <-> methanol [cytosol]

735. L-methionyl-L-alanine diffusion extracellular to periplasm
   L-methionyl-L-alanine [extracellular space] <-> L-methionyl-L-alanine [periplasm]

736. L-methionyl-L-alanine transport via ABC system, periplasmatic
   ATP [cytosol] + H2O [cytosol] + L-methionyl-L-alanine [periplasm] -> ADP [cytosol] + H+ [cytosol] + L-methionyl-L-alanine [cytosol] + phosphate [cytosol]

737. L-methionine-R-sulfoxide diffusion extracellular to periplasm
   L-methionine-R-sulfoxide [extracellular space] <-> L-methionine-R-sulfoxide [periplasm]

738. L-methionine R-oxide transport via ABC system, periplasmatic
   ATP [cytosol] + H2O [cytosol] + L-methionine-R-sulfoxide [periplasm] -> ADP [cytosol] + H+ [cytosol] + L-methionine-R-sulfoxide [cytosol] + phosphate [cytosol]

739. L-Methionine Sulfoxide diffusion extracellular to periplasm
   L-Methionine Sulfoxide [extracellular space] <-> L-Methionine Sulfoxide [periplasm]

740. L-methionine S-oxide transport via ABC system, periplasmatic
   ATP [cytosol] + H2O [cytosol] + L-Methionine Sulfoxide [periplasm] -> ADP [cytosol] + H+ [cytosol] + L-Methionine Sulfoxide [cytosol] + phosphate [cytosol]

741. D-Methionine diffusion extracellular to periplasm
   D-Methionine [extracellular space] <-> D-Methionine [periplasm]

742. D-methionine transport via ABC system, periplasmatic
   ATP [cytosol] + H2O [cytosol] + D-Methionine [periplasm] -> ADP [cytosol] + H+ [cytosol] + D-Methionine [cytosol] + phosphate [cytosol]

743. L-methionine diffusion extracellular to periplasm
   L-methionine [extracellular space] <-> L-methionine [periplasm]

744. magnesium diffusion extracellular to periplasm
   magnesium [extracellular space] <-> magnesium [periplasm]

745. magnesium transport via ABC system, periplasmatic
   ATP [cytosol] + H2O [cytosol] + magnesium [periplasm] -> ADP [cytosol] + H+ [cytosol] + magnesium [cytosol] + phosphate [cytosol]

746. magnesium transport in/out via permease (no H+), periplasmatic
   magnesium [cytosol] <-> magnesium [periplasm]

747. Misonidazole Glucuronide diffusion extracellular to periplasm
   Misonidazole Glucuronide [extracellular space] <-> Misonidazole Glucuronide [periplasm]

748. Glucuronate transport in via proton symport Misonidazole Glucuronide, periplasmatic
   H+ [periplasm] + Misonidazole Glucuronide [periplasm] -> H+ [cytosol] + Misonidazole Glucuronide [cytosol]

749. beta-glucuronidase reaction product export Misonidazole, periplasmatic
   Misonidazole [cytosol] -> Misonidazole [periplasm]

750. Misonidazole diffusion extracellular to periplasm
   Misonidazole [extracellular space] <-> Misonidazole [periplasm]

751. Menaquinone Secretion/ Uptake (Menaquinone 8), periplasmatic
   Menaquinone 8 [cytosol] <-> Menaquinone 8 [periplasm]

752. Menaquinone 8 diffusion extracellular to periplasm
   Menaquinone 8 [extracellular space] <-> Menaquinone 8 [periplasm]

753. Mn2+ diffusion extracellular to periplasm
   Mn2+ [extracellular space] <-> Mn2+ [periplasm]

754. manganese transport via ABC system, periplasmatic
   ATP [cytosol] + H2O [cytosol] + Mn2+ [periplasm] -> ADP [cytosol] + H+ [cytosol] + Mn2+ [cytosol] + phosphate [cytosol]

755. manganese transport in via proton symport, periplasmatic
   H+ [periplasm] + Mn2+ [periplasm] -> H+ [cytosol] + Mn2+ [cytosol]

756. D-Mannitol diffusion extracellular to periplasm
   D-Mannitol [extracellular space] <-> D-Mannitol [periplasm]

757. mannitol transport via PEP:Pyr PTS, periplasmatic
   D-Mannitol [periplasm] + Phosphoenolpyruvate [cytosol] -> D-Mannitol 1-phosphate [cytosol] + Pyruvate [cytosol]

758. 3-(n-Morpholino)Propanesulfonic Acid diffusion extracellular to periplasm
   3-(n-Morpholino)Propanesulfonic Acid [extracellular space] <-> 3-(n-Morpholino)Propanesulfonic Acid [periplasm]

759. MOPS transport via ABC system, periplasmatic
   ATP [cytosol] + H2O [cytosol] + 3-(n-Morpholino)Propanesulfonic Acid [periplasm] -> ADP [cytosol] + H+ [cytosol] + 3-(n-Morpholino)Propanesulfonic Acid [cytosol] + phosphate [cytosol]

760. Menaquinone 7 secretion, periplasmatic
   Menaquinone 7 [cytosol] -> Menaquinone 7 [periplasm]

761. Menaquinone 7 diffusion extracellular to periplasm
   Menaquinone 7 [extracellular space] <-> Menaquinone 7 [periplasm]

762. Morphine 3-Glucuronide diffusion extracellular to periplasm
   Morphine 3-Glucuronide [extracellular space] <-> Morphine 3-Glucuronide [periplasm]

763. Glucuronate transport in via proton symport Morphine 3-Glucuronide, periplasmatic
   H+ [periplasm] + Morphine 3-Glucuronide [periplasm] -> H+ [cytosol] + Morphine 3-Glucuronide [cytosol]

764. Morphine 6-Glucuronide diffusion extracellular to periplasm
   Morphine 6-Glucuronide [extracellular space] <-> Morphine 6-Glucuronide [periplasm]

765. Glucuronate transport in via proton symport Morphine 6-Glucuronide, periplasmatic
   H+ [periplasm] + Morphine 6-Glucuronide [periplasm] -> H+ [cytosol] + Morphine 6-Glucuronide [cytosol]

766. beta-glucuronidase reaction product export Morphine, periplasmatic
   Morphine [cytosol] -> Morphine [periplasm]

767. Morphine diffusion extracellular to periplasm
   Morphine [extracellular space] <-> Morphine [periplasm]

768. methanesulfonate diffusion extracellular to periplasm
   methanesulfonate [extracellular space] <-> methanesulfonate [periplasm]

769. methanesulfonate transport via ABC system (periplasm), periplasmatic
   ATP [cytosol] + H2O [cytosol] + methanesulfonate [periplasm] -> ADP [cytosol] + H+ [cytosol] + methanesulfonate [cytosol] + phosphate [cytosol]

770. Transport of Thf, Extracellular , periplasmatic
   5-Methyltetrahydrofolate [cytosol] -> 5-Methyltetrahydrofolate [periplasm]

771. Metronidazole Beta-D-Glucuronide diffusion extracellular to periplasm
   Metronidazole Beta-D-Glucuronide [extracellular space] <-> Metronidazole Beta-D-Glucuronide [periplasm]

772. Glucuronate transport in via proton symport Metronidazole Beta-D-Glucuronide, periplasmatic
   H+ [periplasm] + Metronidazole Beta-D-Glucuronide [periplasm] -> H+ [cytosol] + Metronidazole Beta-D-Glucuronide [cytosol]

773. beta-glucuronidase reaction product export Metronidazole, periplasmatic
   Metronidazole [cytosol] -> Metronidazole [periplasm]

774. Metronidazole diffusion extracellular to periplasm
   Metronidazole [extracellular space] <-> Metronidazole [periplasm]

775. Sodium diffusion extracellular to periplasm
   Sodium [extracellular space] <-> Sodium [periplasm]

776. Nicotinic acid transport by proton symport reversible, periplasmatic
   H+ [cytosol] + Nicotinate [cytosol] <-> H+ [periplasm] + Nicotinate [periplasm]

777. Nicotinate diffusion extracellular to periplasm
   Nicotinate [extracellular space] <-> Nicotinate [periplasm]

778. Sodium Proton Antiporter (H:Na Is 1:1), periplasmatic
   H+ [periplasm] + Sodium [cytosol] <-> H+ [cytosol] + Sodium [periplasm]

779. Nicotinamide transport by proton symport reversible, periplasmatic
   H+ [cytosol] + Nicotinamide [cytosol] <-> H+ [periplasm] + Nicotinamide [periplasm]

780. Nicotinamide diffusion extracellular to periplasm
   Nicotinamide [extracellular space] <-> Nicotinamide [periplasm]

781. Transport of Ammonium ion, periplasmatic
   Ammonium [periplasm] <-> Ammonium [cytosol]

782. Ammonium diffusion extracellular to periplasm
   Ammonium [extracellular space] <-> Ammonium [periplasm]

783. NMN diffusion extracellular to periplasm
   NMN [extracellular space] <-> NMN [periplasm]

784. NMN permease, periplasmatic
   NMN [periplasm] -> NMN [cytosol]

785. Nitrite diffusion extracellular to periplasm
   Nitrite [extracellular space] <-> Nitrite [periplasm]

786. nitrite transport in via proton symport, irreversible, periplasmatic
   H+ [periplasm] + Nitrite [periplasm] -> H+ [cytosol] + Nitrite [cytosol]

787. nitrate transport in via nitrite antiport, periplasmatic
   Nitrite [cytosol] + Nitrate [periplasm] -> Nitrite [periplasm] + Nitrate [cytosol]

788. Nitrate diffusion extracellular to periplasm
   Nitrate [extracellular space] <-> Nitrate [periplasm]

789. nitrate transport via ABC system, periplasmatic, EC 3.6.3.26
   ATP [cytosol] + H2O [cytosol] + Nitrate [periplasm] -> ADP [cytosol] + H+ [cytosol] + Nitrate [cytosol] + phosphate [cytosol]

790. nitrate transport in via proton symport, periplasmatic
   H+ [periplasm] + Nitrate [periplasm] -> H+ [cytosol] + Nitrate [cytosol]

791. Nisoldipine (M5) Glucuronide diffusion extracellular to periplasm
   Nisoldipine (M5) Glucuronide [extracellular space] <-> Nisoldipine (M5) Glucuronide [periplasm]

792. Glucuronate transport in via proton symport Nisoldipine (M5) Glucuronide, periplasmatic
   H+ [periplasm] + Nisoldipine (M5) Glucuronide [periplasm] -> H+ [cytosol] + Nisoldipine (M5) Glucuronide [cytosol]

793. beta-glucuronidase reaction product export Nisoldipine (M5), periplasmatic
   Nisoldipine (M5) [cytosol] -> Nisoldipine (M5) [periplasm]

794. Nisoldipine (M5) diffusion extracellular to periplasm
   Nisoldipine (M5) [extracellular space] <-> Nisoldipine (M5) [periplasm]

795. Norverapamil Glucuronide diffusion extracellular to periplasm
   Norverapamil Glucuronide [extracellular space] <-> Norverapamil Glucuronide [periplasm]

796. Glucuronate transport in via proton symport Norverapamil Glucuronide, periplasmatic
   H+ [periplasm] + Norverapamil Glucuronide [periplasm] -> H+ [cytosol] + Norverapamil Glucuronide [cytosol]

797. Norverapamil diffusion extracellular to periplasm
   Norverapamil [extracellular space] <-> Norverapamil [periplasm]

798. N-Hydroxylated Phenacetin Glucuronide diffusion extracellular to periplasm
   N-Hydroxylated Phenacetin Glucuronide [extracellular space] <-> N-Hydroxylated Phenacetin Glucuronide [periplasm]

799. Glucuronate transport in via proton symport N-Hydroxylated Phenacetin Glucuronide, periplasmatic
   N-Hydroxylated Phenacetin Glucuronide [periplasm] + H+ [periplasm] -> N-Hydroxylated Phenacetin Glucuronide [cytosol] + H+ [cytosol]

800. beta-glucuronidase reaction product export N-Hydroxylated Phenacetin, periplasmatic
   N-Hydroxylated Phenacetin [cytosol] -> N-Hydroxylated Phenacetin [periplasm]

801. N-Hydroxylated Phenacetin diffusion extracellular to periplasm
   N-Hydroxylated Phenacetin [extracellular space] <-> N-Hydroxylated Phenacetin [periplasm]

802. O2 transport in via diffusion, periplasmatic
   O2 [periplasm] -> O2 [cytosol]

803. O2 diffusion extracellular to periplasm
   O2 [extracellular space] <-> O2 [periplasm]

804. octadecanoate (n-C18:0) diffusion extracellular to periplasm
   octadecanoate (n-C18:0) [extracellular space] <-> octadecanoate (n-C18:0) [periplasm]

805. Octadecanoate transport via proton symport, periplasmatic
   H+ [periplasm] + octadecanoate (n-C18:0) [periplasm] -> H+ [cytosol] + octadecanoate (n-C18:0) [cytosol]

806. O-Desmethylepigalantamine Glucuronide diffusion extracellular to periplasm
   O-Desmethylepigalantamine Glucuronide [extracellular space] <-> O-Desmethylepigalantamine Glucuronide [periplasm]

807. Glucuronate transport in via proton symport O-Desmethylepigalantamine Glucuronide, periplasmatic
   H+ [periplasm] + O-Desmethylepigalantamine Glucuronide [periplasm] -> H+ [cytosol] + O-Desmethylepigalantamine Glucuronide [cytosol]

808. beta-glucuronidase reaction product export O-Desmethylepigalantamine, periplasmatic
   O-Desmethylepigalantamine [cytosol] -> O-Desmethylepigalantamine [periplasm]

809. O-Desmethylepigalantamine diffusion extracellular to periplasm
   O-Desmethylepigalantamine [extracellular space] <-> O-Desmethylepigalantamine [periplasm]

810. O-Desmethylgalantamine Glucuronide diffusion extracellular to periplasm
   O-Desmethylgalantamine Glucuronide [extracellular space] <-> O-Desmethylgalantamine Glucuronide [periplasm]

811. Glucuronate transport in via proton symport O-Desmethylgalantamine Glucuronide, periplasmatic
   H+ [periplasm] + O-Desmethylgalantamine Glucuronide [periplasm] -> H+ [cytosol] + O-Desmethylgalantamine Glucuronide [cytosol]

812. beta-glucuronidase reaction product export O-Desmethylgalantamine, periplasmatic
   O-Desmethylgalantamine [cytosol] -> O-Desmethylgalantamine [periplasm]

813. O-Desmethylgalantamine diffusion extracellular to periplasm
   O-Desmethylgalantamine [extracellular space] <-> O-Desmethylgalantamine [periplasm]

814. Etravarine Monohydroxylated Glucuronide (M7) diffusion extracellular to periplasm
   Etravarine Monohydroxylated Glucuronide (M7) [extracellular space] <-> Etravarine Monohydroxylated Glucuronide (M7) [periplasm]

815. Glucuronate transport in via proton symport Etravarine Monohydroxylated Glucuronide (M7), periplasmatic
   H+ [periplasm] + Etravarine Monohydroxylated Glucuronide (M7) [periplasm] -> H+ [cytosol] + Etravarine Monohydroxylated Glucuronide (M7) [cytosol]

816. beta-glucuronidase reaction product export Etravarine Monohydroxylated (M1  M2  M3), periplasmatic
   Etravarine Monohydroxylated (M1, M2, M3) [cytosol] -> Etravarine Monohydroxylated (M1, M2, M3) [periplasm]

817. Etravarine Monohydroxylated (M1, M2, M3) diffusion extracellular to periplasm
   Etravarine Monohydroxylated (M1, M2, M3) [extracellular space] <-> Etravarine Monohydroxylated (M1, M2, M3) [periplasm]

818. Phenobarbital O-Glucuronide diffusion extracellular to periplasm
   Phenobarbital O-Glucuronide [extracellular space] <-> Phenobarbital O-Glucuronide [periplasm]

819. Glucuronate transport in via proton symport Phenobarbital O-Glucuronide, periplasmatic
   H+ [periplasm] + Phenobarbital O-Glucuronide [periplasm] -> H+ [cytosol] + Phenobarbital O-Glucuronide [cytosol]

820. beta-glucuronidase reaction product export P-Hydroxyphenobarbital, periplasmatic
   P-Hydroxyphenobarbital [cytosol] -> P-Hydroxyphenobarbital [periplasm]

821. P-Hydroxyphenobarbital diffusion extracellular to periplasm
   P-Hydroxyphenobarbital [extracellular space] <-> P-Hydroxyphenobarbital [periplasm]

822. Oxalate secretion by diffusion, periplasmatic
   oxalate(2-) [cytosol] -> oxalate(2-) [periplasm]

823. oxalate(2-) diffusion extracellular to periplasm
   oxalate(2-) [extracellular space] <-> oxalate(2-) [periplasm]

824. phenylacetate diffusion extracellular to periplasm
   phenylacetate [extracellular space] <-> phenylacetate [periplasm]

825. phenylacetate transport in via proton symporter, periplasmatic
   H+ [periplasm] + phenylacetate [periplasm] <-> H+ [cytosol] + phenylacetate [cytosol]

826. Lead diffusion extracellular to periplasm
   Lead [extracellular space] <-> Lead [periplasm]

827. Lead (Pb+2) ABC transporter, periplasmatic
   ATP [cytosol] + H2O [cytosol] + Lead [cytosol] -> ADP [cytosol] + H+ [cytosol] + Lead [periplasm] + phosphate [cytosol]

828. p-Cresol diffusion extracellular to periplasm
   p-Cresol [extracellular space] <-> p-Cresol [periplasm]

829. p-cresol transport via proton symport, periplasmatic
   H+ [periplasm] + p-Cresol [periplasm] <-> H+ [cytosol] + p-Cresol [cytosol]

830. Protoheme diffusion extracellular to periplasm
   Protoheme [extracellular space] <-> Protoheme [periplasm]

831. Heme transport via ABC system, periplasmatic
   ATP [cytosol] + H2O [cytosol] + Protoheme [periplasm] -> ADP [cytosol] + H+ [cytosol] + Protoheme [cytosol] + phosphate [cytosol]

832. L-phenylalanine diffusion extracellular to periplasm
   L-phenylalanine [extracellular space] <-> L-phenylalanine [periplasm]

833. L-phenylalanine transport via proton symport, periplasmatic
   H+ [periplasm] + L-phenylalanine [periplasm] -> H+ [cytosol] + L-phenylalanine [cytosol]

834. Transport of L-Phenylalanine  via Diffusion, periplasmatic
   L-phenylalanine [periplasm] <-> L-phenylalanine [cytosol]

835. 3-(3-Hydroxyphenyl)Propionate Glucuronide diffusion extracellular to periplasm
   3-(3-Hydroxyphenyl)Propionate Glucuronide [extracellular space] <-> 3-(3-Hydroxyphenyl)Propionate Glucuronide [periplasm]

836. Glucuronate transport in via proton symport 3-(3-Hydroxyphenyl)Propionate Glucuronide, periplasmatic
   H+ [periplasm] + 3-(3-Hydroxyphenyl)Propionate Glucuronide [periplasm] -> H+ [cytosol] + 3-(3-Hydroxyphenyl)Propionate Glucuronide [cytosol]

837. beta-glucuronidase reaction product export 3-(3-hydroxyphenyl)propionate, periplasmatic
   p-hydroxyphenylpropionic acid [cytosol] -> p-hydroxyphenylpropionic acid [periplasm]

838. p-hydroxyphenylpropionic acid diffusion extracellular to periplasm
   p-hydroxyphenylpropionic acid [extracellular space] <-> p-hydroxyphenylpropionic acid [periplasm]

839. Phenacetin Glucuronide diffusion extracellular to periplasm
   Phenacetin Glucuronide [extracellular space] <-> Phenacetin Glucuronide [periplasm]

840. Glucuronate transport in via proton symport Phenacetin Glucuronide, periplasmatic
   H+ [periplasm] + Phenacetin Glucuronide [periplasm] -> H+ [cytosol] + Phenacetin Glucuronide [cytosol]

841. Pimelate diffusion extracellular to periplasm
   Pimelate [extracellular space] <-> Pimelate [periplasm]

842. pimelate transport via diffusion, reversible, periplasmatic
   Pimelate [periplasm] <-> Pimelate [cytosol]

843. phosphate transport via ABC system, periplasmatic
   ATP [cytosol] + H2O [cytosol] + phosphate [periplasm] -> ADP [cytosol] + H+ [cytosol] + 2 phosphate [cytosol]

844. PIt6b irreversible, periplasmatic
   H+ [periplasm] + phosphate [periplasm] -> H+ [cytosol] + phosphate [cytosol]

845. PIt7ir, periplasmatic
   3 Sodium [periplasm] + phosphate [periplasm] -> 3 Sodium [cytosol] + phosphate [cytosol]

846. hydrogenphosphate diffusion extracellular to periplasm
   phosphate [extracellular space] <-> phosphate [periplasm]

847. (R)-Pantothenate diffusion extracellular to periplasm
   (R)-Pantothenate [extracellular space] <-> (R)-Pantothenate [periplasm]

848. Pantothenate sodium symporter, periplasmatic
   Sodium [periplasm] + (R)-Pantothenate [periplasm] -> Sodium [cytosol] + (R)-Pantothenate [cytosol]

849. Propionate transport via proton symport reversible, periplasmatic
   H+ [cytosol] + Propionate [cytosol] <-> H+ [periplasm] + Propionate [periplasm]

850. propionate diffusion extracellular to periplasm
   Propionate [extracellular space] <-> Propionate [periplasm]

851. Diphosphate exporter, periplasmatic
   Diphosphate [cytosol] -> Diphosphate [periplasm]

852. Diphosphate diffusion extracellular to periplasm
   Diphosphate [extracellular space] <-> Diphosphate [periplasm]

853. Phenylpropanoate diffusion extracellular to periplasm
   Phenylpropanoate [extracellular space] <-> Phenylpropanoate [periplasm]

854. 3-phenylpropionate transport via proton symport, reversible, periplasmatic
   H+ [periplasm] + Phenylpropanoate [periplasm] <-> H+ [cytosol] + Phenylpropanoate [cytosol]

855. Probenecid Acyl Beta-D-Glucuronide diffusion extracellular to periplasm
   Probenecid Acyl Beta-D-Glucuronide [extracellular space] <-> Probenecid Acyl Beta-D-Glucuronide [periplasm]

856. Glucuronate transport in via proton symport Probenecid Acyl Beta-D-Glucuronide, periplasmatic
   H+ [periplasm] + Probenecid Acyl Beta-D-Glucuronide [periplasm] -> H+ [cytosol] + Probenecid Acyl Beta-D-Glucuronide [cytosol]

857. beta-glucuronidase reaction product export Probenecid, periplasmatic
   Probenecid [cytosol] -> Probenecid [periplasm]

858. Probenecid diffusion extracellular to periplasm
   Probenecid [extracellular space] <-> Probenecid [periplasm]

859. Prontosil Glucuronide diffusion extracellular to periplasm
   Prontosil Glucuronide [extracellular space] <-> Prontosil Glucuronide [periplasm]

860. Glucuronate transport in via proton symport Prontosil Glucuronide, periplasmatic
   H+ [periplasm] + Prontosil Glucuronide [periplasm] -> H+ [cytosol] + Prontosil Glucuronide [cytosol]

861. beta-glucuronidase reaction product export Prontosil, periplasmatic
   Prontosil [cytosol] -> Prontosil [periplasm]

862. Prontosil diffusion extracellular to periplasm
   Prontosil [extracellular space] <-> Prontosil [periplasm]

863. Propranolol Glucuronide diffusion extracellular to periplasm
   Propranolol Glucuronide [extracellular space] <-> Propranolol Glucuronide [periplasm]

864. Glucuronate transport in via proton symport Propranolol Glucuronide, periplasmatic
   H+ [periplasm] + Propranolol Glucuronide [periplasm] -> H+ [cytosol] + Propranolol Glucuronide [cytosol]

865. beta-glucuronidase reaction product export Propranolol, periplasmatic
   Propranolol [cytosol] -> Propranolol [periplasm]

866. Propranolol diffusion extracellular to periplasm
   Propranolol [extracellular space] <-> Propranolol [periplasm]

867. L-proline diffusion extracellular to periplasm
   L-proline [extracellular space] <-> L-proline [periplasm]

868. Transport of Proline via Pat4, periplasmatic
   L-proline [periplasm] <-> L-proline [cytosol]

869. L-proline transport via ABC system, periplasmatic
   ATP [cytosol] + H2O [cytosol] + L-proline [periplasm] -> ADP [cytosol] + H+ [cytosol] + phosphate [cytosol] + L-proline [cytosol]

870. L proline transport in via proton symport, periplasmatic
   H+ [periplasm] + L-proline [periplasm] -> H+ [cytosol] + L-proline [cytosol]

871. Na+/Proline-L Symporter, periplasmatic
   Sodium [periplasm] + L-proline [periplasm] -> Sodium [cytosol] + L-proline [cytosol]

872. Paroxetine Mii Glucuronide diffusion extracellular to periplasm
   Paroxetine Mii Glucuronide [extracellular space] <-> Paroxetine Mii Glucuronide [periplasm]

873. Glucuronate transport in via proton symport Paroxetine Mii Glucuronide, periplasmatic
   H+ [periplasm] + Paroxetine Mii Glucuronide [periplasm] -> H+ [cytosol] + Paroxetine Mii Glucuronide [cytosol]

874. beta-glucuronidase reaction product export Paroxetine Mii, periplasmatic
   Paroxetine Mii [cytosol] -> Paroxetine Mii [periplasm]

875. Paroxetine Mii diffusion extracellular to periplasm
   Paroxetine Mii [extracellular space] <-> Paroxetine Mii [periplasm]

876. Paroxetine Mi Glucuronide diffusion extracellular to periplasm
   Paroxetine Mi Glucuronide [extracellular space] <-> Paroxetine Mi Glucuronide [periplasm]

877. Glucuronate transport in via proton symport Paroxetine Mi Glucuronide, periplasmatic
   H+ [periplasm] + Paroxetine Mi Glucuronide [periplasm] -> H+ [cytosol] + Paroxetine Mi Glucuronide [cytosol]

878. beta-glucuronidase reaction product export Paroxetine Mi, periplasmatic
   Paroxetine Mi [cytosol] -> Paroxetine Mi [periplasm]

879. Paroxetine Mi diffusion extracellular to periplasm
   Paroxetine Mi [extracellular space] <-> Paroxetine Mi [periplasm]

880. pitavastatin-glucuronide diffusion extracellular to periplasm
   pitavastatin-glucuronide [extracellular space] <-> pitavastatin-glucuronide [periplasm]

881. Glucuronate transport in via proton symport pitavastatin-glucuronide, periplasmatic
   H+ [periplasm] + pitavastatin-glucuronide [periplasm] -> H+ [cytosol] + pitavastatin-glucuronide [cytosol]

882. beta-glucuronidase reaction product export pitavastatin, periplasmatic
   pitavastatin [cytosol] -> pitavastatin [periplasm]

883. pitavastatin diffusion extracellular to periplasm
   pitavastatin [extracellular space] <-> pitavastatin [periplasm]

884. pravastatin glucuronide diffusion extracellular to periplasm
   pravastatin glucuronide [extracellular space] <-> pravastatin glucuronide [periplasm]

885. Glucuronate transport in via proton symport pravastatin glucuronide, periplasmatic
   H+ [periplasm] + pravastatin glucuronide [periplasm] -> H+ [cytosol] + pravastatin glucuronide [cytosol]

886. beta-glucuronidase reaction product export pravastatin, periplasmatic
   pravastatin [cytosol] -> pravastatin [periplasm]

887. pravastatin diffusion extracellular to periplasm
   pravastatin [extracellular space] <-> pravastatin [periplasm]

888. Pyridoxamine diffusion extracellular to periplasm
   Pyridoxamine [extracellular space] <-> Pyridoxamine [periplasm]

889. Pyridoxamine transport via ECF transporter, periplasmatic
   ATP [cytosol] + H2O [cytosol] + Pyridoxamine [periplasm] -> ADP [cytosol] + H+ [cytosol] + phosphate [cytosol] + Pyridoxamine [cytosol]

890. Pyridoxine diffusion extracellular to periplasm
   Pyridoxine [extracellular space] <-> Pyridoxine [periplasm]

891. Pyridoxine transport via ECF transporter, periplasmatic
   ATP [cytosol] + H2O [cytosol] + Pyridoxine [periplasm] -> ADP [cytosol] + H+ [cytosol] + phosphate [cytosol] + Pyridoxine [cytosol]

892. Pyridoxal diffusion extracellular to periplasm
   Pyridoxal [extracellular space] <-> Pyridoxal [periplasm]

893. Pyridoxal transport via ECF transporter, periplasmatic
   ATP [cytosol] + H2O [cytosol] + Pyridoxal [periplasm] -> ADP [cytosol] + H+ [cytosol] + phosphate [cytosol] + Pyridoxal [cytosol]

894. Lactam N-Glucuronide Of R406 diffusion extracellular to periplasm
   Lactam N-Glucuronide Of R406 [extracellular space] <-> Lactam N-Glucuronide Of R406 [periplasm]

895. Glucuronate transport in via proton symport Lactam N-Glucuronide Of R406, periplasmatic
   H+ [periplasm] + Lactam N-Glucuronide Of R406 [periplasm] -> H+ [cytosol] + Lactam N-Glucuronide Of R406 [cytosol]

896. beta-glucuronidase reaction product export R406, periplasmatic
   R406 [cytosol] -> R406 [periplasm]

897. R406 diffusion extracellular to periplasm
   R406 [extracellular space] <-> R406 [periplasm]

898. Glucuronide R529 diffusion extracellular to periplasm
   Glucuronide R529 [extracellular space] <-> Glucuronide R529 [periplasm]

899. Glucuronate transport in via proton symport Glucuronide R529, periplasmatic
   H+ [periplasm] + Glucuronide R529 [periplasm] -> H+ [cytosol] + Glucuronide R529 [cytosol]

900. beta-glucuronidase reaction product export R529, periplasmatic
   R529 [cytosol] -> R529 [periplasm]

901. R529 diffusion extracellular to periplasm
   R529 [extracellular space] <-> R529 [periplasm]

902. R788 (Fostamatinib) diffusion extracellular to periplasm
   R788 (Fostamatinib) [extracellular space] <-> R788 (Fostamatinib) [periplasm]

903. regorafenib-N-?î?Ö-glucuronide diffusion extracellular to periplasm
   regorafenib-N-ß-glucuronide [extracellular space] <-> regorafenib-N-ß-glucuronide [periplasm]

904. Glucuronate transport in via proton symport regorafenib-glucuronide, periplasmatic
   H+ [periplasm] + regorafenib-N-ß-glucuronide [periplasm] -> H+ [cytosol] + regorafenib-N-ß-glucuronide [cytosol]

905. beta-glucuronidase reaction product export regorafenib, periplasmatic
   Regorafenib [cytosol] -> Regorafenib [periplasm]

906. Regorafenib diffusion extracellular to periplasm
   Regorafenib [extracellular space] <-> Regorafenib [periplasm]

907. Repaglinide Acyl-Beta-D-Glucuronide diffusion extracellular to periplasm
   Repaglinide Acyl-Beta-D-Glucuronide [extracellular space] <-> Repaglinide Acyl-Beta-D-Glucuronide [periplasm]

908. Glucuronate transport in via proton symport Repaglinide Acyl-Beta-D-Glucuronide, periplasmatic
   H+ [periplasm] + Repaglinide Acyl-Beta-D-Glucuronide [periplasm] -> H+ [cytosol] + Repaglinide Acyl-Beta-D-Glucuronide [cytosol]

909. beta-glucuronidase reaction product export Repaglinide, periplasmatic
   Repaglinide [cytosol] -> Repaglinide [periplasm]

910. Repaglinide diffusion extracellular to periplasm
   Repaglinide [extracellular space] <-> Repaglinide [periplasm]

911. Riboflavin diffusion extracellular to periplasm
   Riboflavin [extracellular space] <-> Riboflavin [periplasm]

912. riboflavin transport in via proton symport reversible, periplasmatic
   H+ [periplasm] + Riboflavin [periplasm] <-> H+ [cytosol] + Riboflavin [cytosol]

913. D-ribose diffusion extracellular to periplasm
   D-ribose [extracellular space] <-> D-ribose [periplasm]

914. D-ribose transport via ABC system, periplasmatic, EC 3.6.3.17
   ATP [cytosol] + H2O [cytosol] + D-ribose [periplasm] -> ADP [cytosol] + H+ [cytosol] + phosphate [cytosol] + D-ribose [cytosol]

915. D-ribose transport out via ABC system, periplasmatic
   ATP [cytosol] + H2O [cytosol] + D-ribose [cytosol] -> ADP [cytosol] + H+ [cytosol] + phosphate [cytosol] + D-ribose [periplasm]

916. L-Rhamnose diffusion extracellular to periplasm
   L-Rhamnose [extracellular space] <-> L-Rhamnose [periplasm]

917. L-rhamnose transport via proton symport, periplasmatic
   H+ [periplasm] + L-Rhamnose [periplasm] <-> H+ [cytosol] + L-Rhamnose [cytosol]

918. SKF 104557 Carbamyl Glucuronide diffusion extracellular to periplasm
   SKF 104557 Carbamyl Glucuronide [extracellular space] <-> SKF 104557 Carbamyl Glucuronide [periplasm]

919. Glucuronate transport in via proton symport SKF 104557 Carbamyl Glucuronide, periplasmatic
   H+ [periplasm] + SKF 104557 Carbamyl Glucuronide [periplasm] -> H+ [cytosol] + SKF 104557 Carbamyl Glucuronide [cytosol]

920. beta-glucuronidase reaction product export SKF 104557  (N-Despropyl Ropinirole), periplasmatic
   SKF 104557 (N-Despropyl Ropinirole) [cytosol] -> SKF 104557 (N-Despropyl Ropinirole) [periplasm]